Enterobacter-Hormaechei (paromita98/RECONSTRUCTION-OF-GENOME-SCALE-METABOLIC-MODEL): neolinustatin bioactivation
Organism: Enterobacter hormaechei
15 reactions and 3 genes.

reaction | equation | compartment | EC | gene rule | PMID
rxn00020_c0: cellobiose glucohydrolase | H2O + CELB -> 2 beta-D-Glucose | cytosol | 3.2.1.21 | NZ_CP035385_1_1968035_1970356 or NZ_CP035385_1_3167167_3164984 or NZ_CP035385_1_53846_52509 | -
rxn00222_c0: cellobiose glucohydrolase | H2O + CELB -> 2 D-Glucose | cytosol | 3.2.1.21 | NZ_CP035385_1_1968035_1970356 or NZ_CP035385_1_3167167_3164984 or NZ_CP035385_1_53846_52509 | -
rxn09978_c0: beta-glucosidase (methyl-alpha-D-glucoside) | H2O + alpha-Methyl-D-glucoside <-> D-Glucose + Methanol | cytosol | 3.2.1.21 | NZ_CP035385_1_1968035_1970356 or NZ_CP035385_1_3167167_3164984 or NZ_CP035385_1_53846_52509 | -
rxn09979_c0: beta-glucosidase | H2O + beta-Methylglucoside <-> D-Glucose + Methanol | cytosol | 3.2.1.21 | NZ_CP035385_1_1968035_1970356 or NZ_CP035385_1_3167167_3164984 or NZ_CP035385_1_53846_52509 | -
rxn03402_c0: beta-D-Glucosyl-2-coumarinate glucohydrolase | H2O + beta-D-Glucosyl-2-coumarinate -> D-Glucose + 2-Coumarinate | cytosol | 3.2.1.21 | NZ_CP035385_1_1968035_1970356 or NZ_CP035385_1_3167167_3164984 or NZ_CP035385_1_53846_52509 | -
rxn06403_c0: D-Glucoside glucohydrolase | H2O + D-Glucoside -> D-Glucose + ROH | cytosol | 3.2.1.21 | NZ_CP035385_1_1968035_1970356 or NZ_CP035385_1_3167167_3164984 or NZ_CP035385_1_53846_52509 | -
rxn06823_c0: Cyanoglycoside glucohydrolase | H2O + Cyanoglycoside -> D-Glucose + Cyanohydrin | cytosol | 3.2.1.21 | NZ_CP035385_1_1968035_1970356 or NZ_CP035385_1_3167167_3164984 or NZ_CP035385_1_53846_52509 | -
rxn15007_c0: cellobiose glucohydrolase | H2O + beta-Cellobiose -> 2 beta-D-Glucose | cytosol | 3.2.1.21 | NZ_CP035385_1_1968035_1970356 or NZ_CP035385_1_3167167_3164984 or NZ_CP035385_1_53846_52509 | -
rxn15033_c0: cellobiose glucohydrolase | H2O + alpha-Cellobiose -> 2 ALPHA-D-GLUCOSE | cytosol | 3.2.1.21 | NZ_CP035385_1_1968035_1970356 or NZ_CP035385_1_3167167_3164984 or NZ_CP035385_1_53846_52509 | -
rxn15501_c0: Cyanoglycoside glucohydrolase | H2O + Cyanoglycoside -> beta-D-Glucose + Cyanohydrin | cytosol | 3.2.1.21 | NZ_CP035385_1_1968035_1970356 or NZ_CP035385_1_3167167_3164984 or NZ_CP035385_1_53846_52509 | -
rxn15502_c0: Cyanoglycoside glucohydrolase | H2O + Cyanoglycoside -> Cyanohydrin + ALPHA-D-GLUCOSE | cytosol | 3.2.1.21 | NZ_CP035385_1_1968035_1970356 or NZ_CP035385_1_3167167_3164984 or NZ_CP035385_1_53846_52509 | -
rxn15505_c0: beta-D-Glucosyl-2-coumarinate glucohydrolase | H2O + beta-D-Glucosyl-2-coumarinate -> beta-D-Glucose + 2-Coumarinate | cytosol | 3.2.1.21 | NZ_CP035385_1_1968035_1970356 or NZ_CP035385_1_3167167_3164984 or NZ_CP035385_1_53846_52509 | -
rxn15506_c0: beta-D-Glucosyl-2-coumarinate glucohydrolase | H2O + beta-D-Glucosyl-2-coumarinate -> 2-Coumarinate + ALPHA-D-GLUCOSE | cytosol | 3.2.1.21 | NZ_CP035385_1_1968035_1970356 or NZ_CP035385_1_3167167_3164984 or NZ_CP035385_1_53846_52509 | -
rxn15575_c0: 1,4-beta-D-Glucan glucohydrolase | H2O + Cellulose -> beta-D-Glucose | cytosol | 3.2.1.21 | NZ_CP035385_1_1968035_1970356 or NZ_CP035385_1_3167167_3164984 or NZ_CP035385_1_53846_52509 | -
rxn90112_c0: Extracellular cellulose degradation | 499 H2O + Cellulose-e0 -> 500 D-Glucose | extracellular space | 3.2.1.21 | NZ_CP035385_1_1968035_1970356 or NZ_CP035385_1_3167167_3164984 or NZ_CP035385_1_53846_52509 | -